One subsystem of ecModel (SysBioChalmers/EnzymeConstrained_humanModels), a genome-scale metabolic model of Homo sapiens: 66 reactions and 30 genes.

reaction | equation | compartment | EC | gene rule | PMID
(arm) | isocitrate + NADP+ → pmet_HMR_0712 | peroxisome | - | IDH1 or IDH2 | -
(No1) | 4.7646e-06 prot_O75874 [extracellular] + pmet_HMR_0712 [peroxisome] → AKG [peroxisome] + CO2 [peroxisome] + NADPH [peroxisome] | several | - | IDH1 | -
(No2) | 4.7646e-06 prot_P48735 [extracellular] + pmet_HMR_0712 [peroxisome] → AKG [peroxisome] + CO2 [peroxisome] + NADPH [peroxisome] | several | - | IDH2 | -
(No1) | H2O [cytosol] + NAD+ [cytosol] + 1.6633 prot_Q9BQG2 [extracellular] → AMP [cytosol] + 2 H+ [cytosol] + nicotinamide D-ribonucleotide [cytosol] | several | - | NUDT12 | -
HMR_4259 | H2O + nicotinamide D-ribonucleotide → H+ + NH3 + nicotinate ribonucleotide | cytosol | 3.5.1.42 | - | -
(arm) | H2O + nicotinate ribonucleotide → pmet_HMR_4252 | cytosol | - | NT5C2 or NT5C3A or NT5C or NT5E or NT5C3B or RBAK or NT5M | -
(No1) | 9.6117e-07 prot_P49902 [extracellular] + pmet_HMR_4252 [cytosol] → nicotinate D-ribonucleoside [cytosol] + Pi [cytosol] | several | - | NT5C2 | -
(No1) | ATP [cytosol] + nicotinate D-ribonucleoside [cytosol] + 0.0001634 prot_Q9NWW6 [extracellular] → ADP [cytosol] + H+ [cytosol] + nicotinate ribonucleotide [cytosol] | several | - | NMRK1 | -
(No1) | ATP [cytosol] + H+ [cytosol] + nicotinate ribonucleotide [cytosol] + 5.1536e-06 prot_Q9HAN9 [extracellular] → deamido-NAD [cytosol] + PPi [cytosol] | several | - | NMNAT1 | -
(arm) | deamido-NAD + H2O → pmet_HMR_4255 | cytosol | - | NUDT12 or ENPP1 | -
(No1) | pmet_HMR_4255 [cytosol] + 0.23742 prot_Q9BQG2 [extracellular] → AMP [cytosol] + 2 H+ [cytosol] + nicotinate ribonucleotide [cytosol] | several | - | NUDT12 | -
(reversible) (No1) | nicotinate ribonucleotide [cytosol] + PPi [cytosol] + 0.0007716 prot_Q6XQN6 [extracellular] → H+ [cytosol] + nicotinate [cytosol] + PRPP [cytosol] | several | - | NAPRT | -
(No1) | H+ [cytosol] + nicotinate [cytosol] + PRPP [cytosol] + 0.0011111 prot_Q6XQN6 [extracellular] → nicotinate ribonucleotide [cytosol] + PPi [cytosol] | several | - | NAPRT | -
(No1) | 2 H+ [cytosol] + PRPP [cytosol] + quinolinate [cytosol] + 0.0010893 prot_Q15274 [extracellular] → CO2 [cytosol] + nicotinate ribonucleotide [cytosol] + PPi [cytosol] | several | - | QPRT | -
(reversible) (No1) | H+ [cytosol] + nicotinamide [cytosol] + PRPP [cytosol] + 0.036216 prot_P43490 [extracellular] → nicotinamide D-ribonucleotide [cytosol] + PPi [cytosol] | several | - | NAMPT | -
(No1) | nicotinamide D-ribonucleotide [cytosol] + PPi [cytosol] + 0.0064152 prot_P43490 [extracellular] → H+ [cytosol] + nicotinamide [cytosol] + PRPP [cytosol] | several | - | NAMPT | -
(No1) | nicotinamide [cytosol] + SAM [cytosol] + 0.00027233 prot_P40261 [extracellular] → 1-methylnicotinamide [cytosol] + SAH [cytosol] | several | - | NNMT | -
(No1) | H+ [cytosol] + nicotinamide [cytosol] + ribose-1-phosphate [cytosol] + 2.5253e-06 prot_P00491 [extracellular] → nicotinamide ribonucleoside [cytosol] + Pi [cytosol] | several | - | PNP | -
(No1) | ATP [cytosol] + nicotinamide ribonucleoside [cytosol] + 0.0001634 prot_Q9NWW6 [extracellular] → ADP [cytosol] + H+ [cytosol] + nicotinamide D-ribonucleotide [cytosol] | several | - | NMRK1 | -
(arm) | H2O + nicotinamide D-ribonucleotide → pmet_HMR_4264 | cytosol | - | NT5C2 or NT5C3A or NT5C or NT5E or NT5C3B or NT5M | -
(No1) | 9.6117e-07 prot_P49902 [extracellular] + pmet_HMR_4264 [cytosol] → nicotinamide ribonucleoside [cytosol] + Pi [cytosol] | several | - | NT5C2 | -
(reversible) (No1) | nicotinamide ribonucleoside [cytosol] + Pi [cytosol] + 2.5253e-06 prot_P00491 [extracellular] → H+ [cytosol] + nicotinamide [cytosol] + ribose-1-phosphate [cytosol] | several | - | PNP | -
(No2) | 9.6117e-07 prot_Q9H0P0 [extracellular] + pmet_HMR_4264 [cytosol] → nicotinamide ribonucleoside [cytosol] + Pi [cytosol] | several | - | NT5C3A | -
(No3) | 2.8607e-07 prot_Q8TCD5 [extracellular] + pmet_HMR_4264 [cytosol] → nicotinamide ribonucleoside [cytosol] + Pi [cytosol] | several | - | NT5C | -
(No4) | 9.6117e-07 prot_P21589 [extracellular] + pmet_HMR_4264 [cytosol] → nicotinamide ribonucleoside [cytosol] + Pi [cytosol] | several | - | NT5E | -
(No5) | 9.6117e-07 prot_Q969T7 [extracellular] + pmet_HMR_4264 [cytosol] → nicotinamide ribonucleoside [cytosol] + Pi [cytosol] | several | - | NT5C3B | -
(No6) | 2.8607e-07 prot_Q9NPB1 [extracellular] + pmet_HMR_4264 [cytosol] → nicotinamide ribonucleoside [cytosol] + Pi [cytosol] | several | - | NT5M | -
(No2) | 4.2735e-07 prot_P22413 [extracellular] + pmet_HMR_4255 [cytosol] → AMP [cytosol] + 2 H+ [cytosol] + nicotinate ribonucleotide [cytosol] | several | - | ENPP1 | -
(No1) | ATP [cytosol] + deamido-NAD [cytosol] + glutamine [cytosol] + H2O [cytosol] + 9.5785e-05 prot_Q6IA69 [extracellular] → AMP [cytosol] + glutamate [cytosol] + H+ [cytosol] + NAD+ [cytosol] + PPi [cytosol] | several | - | NADSYN1 | -
(No1) | ATP [cytosol] + deamido-NAD [cytosol] + NH3 [cytosol] + 9.5785e-05 prot_Q6IA69 [extracellular] → AMP [cytosol] + NAD+ [cytosol] + PPi [cytosol] | several | - | NADSYN1 | -
(reversible) (No1) | deamido-NAD [cytosol] + PPi [cytosol] + 5.1536e-06 prot_Q9HAN9 [extracellular] → ATP [cytosol] + H+ [cytosol] + nicotinate ribonucleotide [cytosol] | several | - | NMNAT1 | -
(No1) | nicotinate D-ribonucleoside [cytosol] + Pi [cytosol] + 2.5253e-06 prot_P00491 [extracellular] → H+ [cytosol] + nicotinate [cytosol] + ribose-1-phosphate [cytosol] | several | - | PNP | -
(No2) | 9.6117e-07 prot_Q9H0P0 [extracellular] + pmet_HMR_4252 [cytosol] → nicotinate D-ribonucleoside [cytosol] + Pi [cytosol] | several | - | NT5C3A | -
(No3) | 2.8607e-07 prot_Q8TCD5 [extracellular] + pmet_HMR_4252 [cytosol] → nicotinate D-ribonucleoside [cytosol] + Pi [cytosol] | several | - | NT5C | -
(No4) | 9.6117e-07 prot_P21589 [extracellular] + pmet_HMR_4252 [cytosol] → nicotinate D-ribonucleoside [cytosol] + Pi [cytosol] | several | - | NT5E | -
(No5) | 9.6117e-07 prot_Q969T7 [extracellular] + pmet_HMR_4252 [cytosol] → nicotinate D-ribonucleoside [cytosol] + Pi [cytosol] | several | - | NT5C3B | -
(No6) | 2.8607e-07 prot_Q9NYW8 [extracellular] + pmet_HMR_4252 [cytosol] → nicotinate D-ribonucleoside [cytosol] + Pi [cytosol] | several | - | RBAK | -
(No7) | 2.8607e-07 prot_Q9NPB1 [extracellular] + pmet_HMR_4252 [cytosol] → nicotinate D-ribonucleoside [cytosol] + Pi [cytosol] | several | - | NT5M | -
(No1) | ATP [mitochondria] + H+ [mitochondria] + nicotinamide D-ribonucleotide [mitochondria] + 5.1536e-06 prot_Q9HAN9 [extracellular] → NAD+ [mitochondria] + PPi [mitochondria] | several | - | NMNAT1 | -
(arm) | ATP + NAD+ → pmet_HMR_4269 | cytosol | - | NADK or NADK2 | -
(No1) | pmet_HMR_4269 [cytosol] + 0.00010365 prot_O95544 [extracellular] → ADP [cytosol] + H+ [cytosol] + NADP+ [cytosol] | several | - | NADK | -
(No2) | pmet_HMR_4269 [cytosol] + 0.00010365 prot_Q4G0N4 [extracellular] → ADP [cytosol] + H+ [cytosol] + NADP+ [cytosol] | several | - | NADK2 | -
(arm) | H2O + NADP+ → pmet_HMR_4270 | cytosol | - | ACP1 or PXYLP1 or ACP6 | -
(No1) | 1.0767e-06 prot_P24666 [extracellular] + pmet_HMR_4270 [cytosol] → NAD+ [cytosol] + Pi [cytosol] | several | - | ACP1 | -
(No2) | pmet_HMR_4270 [cytosol] + 6.0386e-06 prot_Q8TE99 [extracellular] → NAD+ [cytosol] + Pi [cytosol] | several | - | PXYLP1 | -
(No3) | pmet_HMR_4270 [cytosol] + 1.1574e-06 prot_Q9NPH0 [extracellular] → NAD+ [cytosol] + Pi [cytosol] | several | - | ACP6 | -
(No1) | H2O + NAD+ + 4.7975e-06 prot_Q10588 → ADP-ribose + H+ + nicotinamide | extracellular | - | BST1 | -
(No1) | H2O [cytosol] + NAD+ [cytosol] + 4.7975e-06 prot_Q10588 [extracellular] → ADP-ribose [cytosol] + H+ [cytosol] + nicotinamide [cytosol] | several | - | BST1 | -
(No1) | L-arginine [cytosol] + NAD+ [cytosol] + 1.6614e-07 prot_Q8N6T7 [extracellular] → omega-N-(ADP-D-ribosyl)-L-arginine [cytosol] + H+ [cytosol] + nicotinamide [cytosol] | several | - | SIRT6 | -
(No1) | L-arginine [cytosol] + H2O [cytosol] + NAD+ [cytosol] + 1.6614e-07 prot_Q8N6T7 [extracellular] → N(omega)-(ADP-D-ribosyl)-L-arginine [cytosol] + nicotinamide [cytosol] | several | - | SIRT6 | -
(No1) | H2O [cytosol] + NADP+ [cytosol] + 0.00016797 prot_Q10588 [extracellular] → ADP-ribose-2-phosphate [cytosol] + H+ [cytosol] + nicotinamide [cytosol] | several | - | BST1 | -
(No1) | H2O + NADP+ + 0.00016797 prot_Q10588 → ADP-ribose-2-phosphate + H+ + nicotinamide | extracellular | - | BST1 | -
(No1) | ATP [nucleus] + H+ [nucleus] + nicotinamide D-ribonucleotide [nucleus] + 5.1536e-06 prot_Q9HAN9 [extracellular] → NAD+ [nucleus] + PPi [nucleus] | several | - | NMNAT1 | -
(arm) | 2 ferricytochrome B5 + H+ + NADH → pmet_HMR_3992 | cytosol | - | CYB5R4 or CYB5R3 or CYB5R1 or CYB5R5 | -
(No1) | pmet_HMR_3992 [cytosol] + 9.2593e-07 prot_Q7L1T6 [extracellular] → 2 ferrocytochrome B5 [cytosol] + NAD+ [cytosol] | several | - | CYB5R4 | -
(reversible) (arm) | 2 ferrocytochrome B5 + NAD+ → pmet_HMR_3992_REV | cytosol | - | CYB5R4 or CYB5R3 or CYB5R1 or CYB5R5 | -
(reversible) (No1) | 9.2593e-07 prot_Q7L1T6 [extracellular] + pmet_HMR_3992_REV [cytosol] → 2 ferricytochrome B5 [cytosol] + H+ [cytosol] + NADH [cytosol] | several | - | CYB5R4 | -
(reversible) (No2) | 9.2593e-07 prot_P00387 [extracellular] + pmet_HMR_3992_REV [cytosol] → 2 ferricytochrome B5 [cytosol] + H+ [cytosol] + NADH [cytosol] | several | - | CYB5R3 | -
(reversible) (No3) | 9.2593e-07 prot_Q9UHQ9 [extracellular] + pmet_HMR_3992_REV [cytosol] → 2 ferricytochrome B5 [cytosol] + H+ [cytosol] + NADH [cytosol] | several | - | CYB5R1 | -
(reversible) (No4) | 9.2593e-07 prot_Q6IPT4 [extracellular] + pmet_HMR_3992_REV [cytosol] → 2 ferricytochrome B5 [cytosol] + H+ [cytosol] + NADH [cytosol] | several | - | CYB5R5 | -
(No2) | pmet_HMR_3992 [cytosol] + 9.2593e-07 prot_P00387 [extracellular] → 2 ferrocytochrome B5 [cytosol] + NAD+ [cytosol] | several | - | CYB5R3 | -
(No3) | pmet_HMR_3992 [cytosol] + 9.2593e-07 prot_Q9UHQ9 [extracellular] → 2 ferrocytochrome B5 [cytosol] + NAD+ [cytosol] | several | - | CYB5R1 | -
(No4) | pmet_HMR_3992 [cytosol] + 9.2593e-07 prot_Q6IPT4 [extracellular] → 2 ferrocytochrome B5 [cytosol] + NAD+ [cytosol] | several | - | CYB5R5 | -
(No1) | ATP [nucleus] + H+ [nucleus] + nicotinate ribonucleotide [nucleus] + 5.1536e-06 prot_Q9HAN9 [extracellular] → deamido-NAD [nucleus] + PPi [nucleus] | several | - | NMNAT1 | -
(No1) | ATP [nucleus] + deamido-NAD [nucleus] + NH3 [nucleus] + 9.5785e-05 prot_Q6IA69 [extracellular] → AMP [nucleus] + NAD+ [nucleus] + PPi [nucleus] | several | - | NADSYN1 | -
(reversible) (No1) | deamido-NAD [nucleus] + PPi [nucleus] + 5.1536e-06 prot_Q9HAN9 [extracellular] → ATP [nucleus] + H+ [nucleus] + nicotinate ribonucleotide [nucleus] | several | - | NMNAT1 | -

Subsystem: Nicotinate and nicotinamide metabolism